One subsystem of Gut microbiome atlas model msp_1444, a genome-scale metabolic model of Ruminococcaceae bacterium D5 (metagenomic species pangenome msp_1444): 3 reactions.
The model file names no subsystems; reactions are grouped by the subsystem or pathway that their identifiers have in BiGG, VMH, KEGG or MetaCyc, so a group may be only a fragment of its pathway.

1. ATP:D-glucose 6-phosphotransferase, EC 2.7.1.1, 2.7.1.2
   ATP + D-Glucose => ADP + D-glucose-6-phosphate  (cytosol)

2. 1D-myo-Inositol 3-phosphate phosphahydrolase, EC 3.1.3.25
   H2O + Inositol 3-phosphate => Phosphate + H+ + L-Inositol  (cytosol)

3. dTTP:alpha-D-glucose-1-phosphate thymidylyltransferase, EC 2.7.7.24, 2.7.7.33
   Glucose-1-phosphate + TTP <=> PPi + dTDPglucose  (cytosol)

Subsystem: Streptomycin biosynthesis